A KEGG organism pathway
Organism: Candidozyma auris (Eukaryotes > Fungi > Ascomycetes > Pichiomycetes) (part 1 of 3)
Derived from the reference map by orthology, which does not show that the pathway is active here.

[Reaction sequence 1]
1) trans,trans-Farnesyl diphosphate <=> Presqualene diphosphate. 2 trans,trans-Farnesyl diphosphate <=> Diphosphate + Presqualene diphosphate (R00702, EC 2.5.1.21). Catalysed by farnesyl-diphosphate farnesyltransferase: CJI96_0004564.
2) Presqualene diphosphate <=> Squalene. Presqualene diphosphate + NADPH + H+ <=> Diphosphate + Squalene + NADP+ (R02872, EC 2.5.1.21). Catalysed by farnesyl-diphosphate farnesyltransferase: CJI96_0004564.
3) Squalene <=> (S)-2,3-Epoxysqualene. Squalene + Oxygen + [Reduced NADPH---hemoprotein reductase] <=> (S)-2,3-Epoxysqualene + [Oxidized NADPH---hemoprotein reductase] + H2O (R02874, EC 1.14.14.17). Catalysed by squalene monooxygenase: CJI96_0000987.
4) (S)-2,3-Epoxysqualene <=> Lanosterol (R03199, EC 5.4.99.7). Catalysed by lanosterol synthase: CJI96_0003797.
5) Lanosterol <=> 4,4-Dimethyl-5alpha-cholesta-8,14,24-trien-3beta-ol. Lanosterol + 3 [Reduced NADPH---hemoprotein reductase] + 3 Oxygen <=> 4,4-Dimethyl-5alpha-cholesta-8,14,24-trien-3beta-ol + Formate + 3 [Oxidized NADPH---hemoprotein reductase] + 4 H2O (R05640, EC 1.14.14.154). Catalysed by sterol 14alpha-demethylase: CJI96_0001197.
6) 4,4-Dimethyl-5alpha-cholesta-8,14,24-trien-3beta-ol <=> 14-Demethyllanosterol. 14-Demethyllanosterol + NADP+ <=> 4,4-Dimethyl-5alpha-cholesta-8,14,24-trien-3beta-ol + NADPH + H+ (R05639, EC 1.3.1.70). Catalysed by Delta14-sterol reductase: CJI96_0000856.
7) 14-Demethyllanosterol <=> 4alpha-Methylzymosterol-4-carboxylate. 14-Demethyllanosterol + 6 Ferrocytochrome b5 + 3 Oxygen + 6 H+ <=> 4alpha-Methylzymosterol-4-carboxylate + 6 Ferricytochrome b5 + 4 H2O (R07509, EC 1.14.18.9). Catalysed by methylsterol monooxygenase: CJI96_0001089.
8) 4alpha-Methylzymosterol-4-carboxylate <=> 3-Keto-4-methylzymosterol. 4alpha-Methylzymosterol-4-carboxylate + NADP+ <=> 3-Keto-4-methylzymosterol + NADPH + H+ + CO2 (R07494, EC 1.1.1.170). Catalysed by sterol-4alpha-carboxylate 3-dehydrogenase (decarboxylating): CJI96_0003179.
9) 3-Keto-4-methylzymosterol <=> 4alpha-Methylzymosterol. 3-Keto-4-methylzymosterol + NADPH + H+ <=> 4alpha-Methylzymosterol + NADP+ (R07495, EC 1.1.1.270). Catalysed by 3-keto steroid reductase: CJI96_0005271.
10) 4alpha-Methylzymosterol <=> 4alpha-Carboxy-5alpha-cholesta-8,24-dien-3beta-ol. 4alpha-Methylzymosterol + 6 Ferrocytochrome b5 + 3 Oxygen + 6 H+ <=> 4alpha-Carboxy-5alpha-cholesta-8,24-dien-3beta-ol + 6 Ferricytochrome b5 + 4 H2O (R12403, EC 1.14.18.9). Catalysed by methylsterol monooxygenase: CJI96_0001089.
11) 4alpha-Carboxy-5alpha-cholesta-8,24-dien-3beta-ol <=> Zymosterone. 4alpha-Carboxy-5alpha-cholesta-8,24-dien-3beta-ol + NADP+ <=> Zymosterone + NADPH + H+ + CO2 (R12404, EC 1.1.1.170). Catalysed by sterol-4alpha-carboxylate 3-dehydrogenase (decarboxylating): CJI96_0003179.
12) Zymosterone <=> Zymosterol. Zymosterone + NADPH + H+ <=> Zymosterol + NADP+ (R12405, EC 1.1.1.270). Catalysed by 3-keto steroid reductase: CJI96_0005271.
13) Zymosterol <=> Fecosterol. S-Adenosyl-L-methionine + Zymosterol <=> S-Adenosyl-L-homocysteine + Fecosterol (R04427, EC 2.1.1.41). Catalysed by sterol 24-C-methyltransferase: CJI96_0004127.
14) Fecosterol <=> Episterol (R07497). Catalysed by C-8 sterol isomerase: CJI96_0003733.
15) Episterol <=> 5-Dehydroepisterol. Episterol + 2 Ferrocytochrome b5 + Oxygen + 2 H+ <=> 5-Dehydroepisterol + 2 Ferricytochrome b5 + 2 H2O (R07491, EC 1.14.19.20). Catalysed by Delta7-sterol 5-desaturase: CJI96_0002270.
16) 5-Dehydroepisterol <=> Ergosta-5,7,22,24(28)-tetraen-3beta-ol. 5-Dehydroepisterol + NADPH + H+ + Oxygen <=> Ergosta-5,7,22,24(28)-tetraen-3beta-ol + NADP+ + 2 H2O (R07506, EC 1.14.19.41). Catalysed by sterol 22-desaturase: CJI96_0004850, CJI96_0004910.
17) Ergosta-5,7,22,24(28)-tetraen-3beta-ol <=> Ergosterol. Ergosterol + NADP+ <=> Ergosta-5,7,22,24(28)-tetraen-3beta-ol + NADPH + H+ (R05641, EC 1.3.1.71). Catalysed by Delta24(24(1))-sterol reductase: CJI96_0000691.
18) Ergosterol => Vitamin D2. Ergosterol + hn <=> Vitamin D2 (R03677). Non-enzymatic.

[Reaction sequence 2]
1) Glycine <=> 5-Aminolevulinate. Succinyl-CoA + Glycine <=> 5-Aminolevulinate + CoA + CO2 (R00830, EC 2.3.1.37). Catalysed by 5-aminolevulinate synthase: CJI96_0000345.
2) 5-Aminolevulinate <=> Porphobilinogen. 2 5-Aminolevulinate <=> Porphobilinogen + 2 H2O (R00036, EC 4.2.1.24). Catalysed by porphobilinogen synthase: CJI96_0005394.
3) Porphobilinogen <=> Hydroxymethylbilane. 4 Porphobilinogen + H2O <=> Hydroxymethylbilane + 4 Ammonia (R00084, EC 2.5.1.61). Catalysed by hydroxymethylbilane synthase: CJI96_0002271.
4) Hydroxymethylbilane <=> Uroporphyrinogen III. Hydroxymethylbilane <=> Uroporphyrinogen III + H2O (R03165, EC 4.2.1.75). Catalysed by uroporphyrinogen-III synthase: CJI96_0002479.
5) Uroporphyrinogen III <=> Coproporphyrinogen III. Uroporphyrinogen III <=> Coproporphyrinogen III + 4 CO2 (R03197, EC 4.1.1.37). Catalysed by uroporphyrinogen decarboxylase: CJI96_0003667.
6) Coproporphyrinogen III <=> Protoporphyrinogen IX. Coproporphyrinogen III + Oxygen <=> Protoporphyrinogen IX + 2 CO2 + 2 H2O (R03220, EC 1.3.3.3). Catalysed by coproporphyrinogen III oxidase: CJI96_0003007.
7) Protoporphyrinogen IX <=> Protoporphyrin. Protoporphyrinogen IX + 3 Oxygen <=> Protoporphyrin + 3 Hydrogen peroxide (R03222, EC 1.3.3.4). Catalysed by protoporphyrinogen/coproporphyrinogen III oxidase: CJI96_0001050.
8) Protoporphyrin <=> Heme. Protoporphyrin + Fe2+ <=> Heme + 2 H+ (R00310, EC 4.98.1.1). Catalysed by protoporphyrin/coproporphyrin ferrochelatase: CJI96_0002991.

[Reaction sequence 3]
1) Phosphoenolpyruvate + D-Erythrose 4-phosphate <=> 2-Dehydro-3-deoxy-D-arabino-heptonate 7-phosphate. Phosphoenolpyruvate + D-Erythrose 4-phosphate + H2O <=> 2-Dehydro-3-deoxy-D-arabino-heptonate 7-phosphate + Orthophosphate (R01826, EC 2.5.1.54). Catalysed by 3-deoxy-7-phosphoheptulonate synthase: CJI96_0002408, CJI96_0002858.
2) 2-Dehydro-3-deoxy-D-arabino-heptonate 7-phosphate <=> 3-Dehydroquinate. 2-Dehydro-3-deoxy-D-arabino-heptonate 7-phosphate <=> 3-Dehydroquinate + Orthophosphate (R03083, EC 4.2.3.4). Catalysed by pentafunctional AROM polypeptide: CJI96_0002717.
3) 3-Dehydroquinate <=> 3-Dehydroshikimate. 3-Dehydroquinate <=> 3-Dehydroshikimate + H2O (R03084, EC 4.2.1.10). Catalysed by 3-dehydroquinate dehydratase II: CJI96_0000624; pentafunctional AROM polypeptide: CJI96_0002717.
4) 3-Dehydroshikimate <=> Shikimate. Shikimate + NADP+ <=> 3-Dehydroshikimate + NADPH + H+ (R02413, EC 1.1.1.25). Catalysed by pentafunctional AROM polypeptide: CJI96_0002717.
5) Shikimate <=> Shikimate 3-phosphate. ATP + Shikimate <=> ADP + Shikimate 3-phosphate (R02412, EC 2.7.1.71). Catalysed by pentafunctional AROM polypeptide: CJI96_0002717.
6) Shikimate 3-phosphate <=> 5-O-(1-Carboxyvinyl)-3-phosphoshikimate. Phosphoenolpyruvate + Shikimate 3-phosphate <=> Orthophosphate + 5-O-(1-Carboxyvinyl)-3-phosphoshikimate (R03460, EC 2.5.1.19). Catalysed by pentafunctional AROM polypeptide: CJI96_0002717.
7) 5-O-(1-Carboxyvinyl)-3-phosphoshikimate <=> Chorismate. 5-O-(1-Carboxyvinyl)-3-phosphoshikimate <=> Chorismate + Orthophosphate (R01714, EC 4.2.3.5). Catalysed by chorismate synthase: CJI96_0003625.

[Reaction sequence 4]
1) Acetyl-CoA <=> Acetoacetyl-CoA. 2 Acetyl-CoA <=> CoA + Acetoacetyl-CoA (R00238, EC 2.3.1.16, 2.3.1.9). Catalysed by acetyl-CoA C-acetyltransferase: CJI96_0002263; acetyl-CoA acyltransferase 1: CJI96_0003648.
2) Acetoacetyl-CoA + Acetyl-CoA <=> (S)-3-Hydroxy-3-methylglutaryl-CoA. (S)-3-Hydroxy-3-methylglutaryl-CoA + CoA <=> Acetyl-CoA + H2O + Acetoacetyl-CoA (R01978, EC 2.3.3.10). Catalysed by hydroxymethylglutaryl-CoA synthase: CJI96_0004651.
3) (S)-3-Hydroxy-3-methylglutaryl-CoA <=> (R)-Mevalonate. (R)-Mevalonate + CoA + 2 NADP+ <=> (S)-3-Hydroxy-3-methylglutaryl-CoA + 2 NADPH + 2 H+ (R02082, EC 1.1.1.34). Catalysed by hydroxymethylglutaryl-CoA reductase (NADPH): CJI96_0001761.
4) (R)-Mevalonate <=> (R)-5-Phosphomevalonate. ATP + (R)-Mevalonate <=> ADP + (R)-5-Phosphomevalonate (R02245, EC 2.7.1.36). Catalysed by mevalonate kinase: CJI96_0004705.
5) (R)-5-Phosphomevalonate <=> (R)-5-Diphosphomevalonate. ATP + (R)-5-Phosphomevalonate <=> ADP + (R)-5-Diphosphomevalonate (R03245, EC 2.7.4.2). Catalysed by phosphomevalonate kinase: CJI96_0001251.
6) (R)-5-Diphosphomevalonate <=> Isopentenyl diphosphate. ATP + (R)-5-Diphosphomevalonate <=> ADP + Orthophosphate + Isopentenyl diphosphate + CO2 (R01121, EC 4.1.1.33). Catalysed by diphosphomevalonate decarboxylase: CJI96_0003110.
7) Isopentenyl diphosphate <=> Dimethylallyl diphosphate (R01123, EC 5.3.3.2). Catalysed by isopentenyl-diphosphate Delta-isomerase: CJI96_0001221.

[Reaction sequence 5]
1) Chorismate <=> Anthranilate. Chorismate + Ammonia <=> Anthranilate + Pyruvate + H2O (R00985, EC 4.1.3.27). Catalysed by anthranilate synthase / indole-3-glycerol phosphate synthase: CJI96_0002433; anthranilate synthase component I: CJI96_0001099. Alternatively: Chorismate + L-Glutamine <=> Anthranilate + Pyruvate + L-Glutamate (R00986, EC 4.1.3.27). Catalysed by anthranilate synthase / indole-3-glycerol phosphate synthase: CJI96_0002433; anthranilate synthase component I: CJI96_0001099.
2) Anthranilate <=> N-(5-Phospho-D-ribosyl)anthranilate. N-(5-Phospho-D-ribosyl)anthranilate + Diphosphate <=> Anthranilate + 5-Phospho-alpha-D-ribose 1-diphosphate (R01073, EC 2.4.2.18). Catalysed by anthranilate phosphoribosyltransferase: CJI96_0002314.
3) N-(5-Phospho-D-ribosyl)anthranilate <=> 1-(2-Carboxyphenylamino)-1-deoxy-D-ribulose 5-phosphate (R03509, EC 5.3.1.24). Catalysed by phosphoribosylanthranilate isomerase: CJI96_0003115.
4) 1-(2-Carboxyphenylamino)-1-deoxy-D-ribulose 5-phosphate <=> Indoleglycerol phosphate. 1-(2-Carboxyphenylamino)-1-deoxy-D-ribulose 5-phosphate <=> Indoleglycerol phosphate + CO2 + H2O (R03508, EC 4.1.1.48). Catalysed by anthranilate synthase / indole-3-glycerol phosphate synthase: CJI96_0002433.
5) Indoleglycerol phosphate <=> L-Tryptophan. L-Serine + Indoleglycerol phosphate <=> L-Tryptophan + D-Glyceraldehyde 3-phosphate + H2O (R02722, EC 4.2.1.20). Catalysed by tryptophan synthase: CJI96_0001886.

[Reaction sequence 6]
1) Acetyl-CoA + Oxaloacetate <=> Citrate. Citrate + CoA <=> Acetyl-CoA + H2O + Oxaloacetate (R00351, EC 2.3.3.1). Catalysed by citrate synthase: CJI96_0000496.
2) Citrate <=> cis-Aconitate. Citrate <=> cis-Aconitate + H2O (R01325, EC 4.2.1.3). Catalysed by aconitate hydratase: CJI96_0003704.
3) cis-Aconitate <=> Isocitrate. Isocitrate <=> cis-Aconitate + H2O (R01900, EC 4.2.1.3). Catalysed by aconitate hydratase: CJI96_0003704.
4) Isocitrate <=> Glyoxylate. Isocitrate <=> Succinate + Glyoxylate (R00479, EC 4.1.3.1). Catalysed by isocitrate/methylisocitrate lyase: CJI96_0001908.
5) Acetyl-CoA + Glyoxylate <=> (S)-Malate. (S)-Malate + CoA <=> Acetyl-CoA + H2O + Glyoxylate (R00472, EC 2.3.3.9). Catalysed by malate synthase: CJI96_0000756.
6) (S)-Malate <=> Oxaloacetate. (S)-Malate + NAD+ <=> Oxaloacetate + NADH + H+ (R00342, EC 1.1.1.37). Catalysed by malate dehydrogenase: CJI96_0002002, CJI96_0003335, CJI96_0003404.

[Reaction sequence 7]
1) L-Aspartate <=> 4-Phospho-L-aspartate. ATP + L-Aspartate <=> ADP + 4-Phospho-L-aspartate (R00480, EC 2.7.2.4). Catalysed by aspartate kinase: CJI96_0001754.
2) 4-Phospho-L-aspartate <=> L-Aspartate 4-semialdehyde. L-Aspartate 4-semialdehyde + Orthophosphate + NADP+ <=> 4-Phospho-L-aspartate + NADPH + H+ (R02291, EC 1.2.1.11). Catalysed by aspartate-semialdehyde dehydrogenase: CJI96_0002180.
3) L-Aspartate 4-semialdehyde <=> L-Homoserine. L-Homoserine + NAD+ <=> L-Aspartate 4-semialdehyde + NADH + H+ (R01773, EC 1.1.1.3). Catalysed by homoserine dehydrogenase: CJI96_0001492. Alternatively: L-Homoserine + NADP+ <=> L-Aspartate 4-semialdehyde + NADPH + H+ (R01775, EC 1.1.1.3). Catalysed by homoserine dehydrogenase: CJI96_0001492.
4) L-Homoserine <=> O-Phospho-L-homoserine. ATP + L-Homoserine <=> ADP + O-Phospho-L-homoserine (R01771, EC 2.7.1.39). Catalysed by homoserine kinase: CJI96_0001198.
5) O-Phospho-L-homoserine <=> L-Threonine. O-Phospho-L-homoserine + H2O <=> L-Threonine + Orthophosphate (R01466, EC 4.2.3.1). Catalysed by threonine synthase: CJI96_0004455.

[Reaction sequence 8]
1) 3-Methyl-2-oxobutanoic acid + Acetyl-CoA <=> alpha-Isopropylmalate. alpha-Isopropylmalate + CoA <=> Acetyl-CoA + 3-Methyl-2-oxobutanoic acid + H2O (R01213, EC 2.3.3.13). Catalysed by 2-isopropylmalate synthase: CJI96_0003120.
2) alpha-Isopropylmalate <=> (2R,3S)-3-Isopropylmalate. alpha-Isopropylmalate <=> 2-Isopropylmaleate + H2O (R03968, EC 4.2.1.33). Catalysed by 3-isopropylmalate dehydratase: CJI96_0004373. Then: (2R,3S)-3-Isopropylmalate <=> 2-Isopropylmaleate + H2O (R04001, EC 4.2.1.33). Catalysed by 3-isopropylmalate dehydratase: CJI96_0004373.
3) (2R,3S)-3-Isopropylmalate => 4-Methyl-2-oxopentanoate. (2R,3S)-3-Isopropylmalate + NAD+ <=> (2S)-2-Isopropyl-3-oxosuccinate + NADH + H+ (R04426, EC 1.1.1.85). Catalysed by 3-isopropylmalate dehydrogenase: CJI96_0000955. Then: 4-Methyl-2-oxopentanoate + CO2 <=> (2S)-2-Isopropyl-3-oxosuccinate (R01652). Non-enzymatic.

[Reaction sequence 9]
1) Chorismate <=> Prephenate (R01715, EC 5.4.99.5). Catalysed by chorismate mutase: CJI96_0002371.
2) Prephenate <=> Phenylpyruvate. Prephenate <=> Phenylpyruvate + H2O + CO2 (R01373, EC 4.2.1.51). Catalysed by prephenate dehydratase: CJI96_0004925.
3) Phenylpyruvate <=> L-Phenylalanine. L-Phenylalanine + 2-Oxoglutarate <=> Phenylpyruvate + L-Glutamate (R00694, EC 2.6.1.1, 2.6.1.5, 2.6.1.57, 2.6.1.9). Catalysed by histidinol-phosphate aminotransferase: CJI96_0001939; aromatic amino acid aminotransferase I / 2-aminoadipate transaminase: CJI96_0000113; aromatic amino acid aminotransferase II: CJI96_0001756; aspartate aminotransferase, cytoplasmic: CJI96_0003333, CJI96_0003630; aspartate aminotransferase, mitochondrial: CJI96_0005032.

[Reaction sequence 10]
1) Dimethylallyl diphosphate + Isopentenyl diphosphate <=> Geranyl diphosphate. Dimethylallyl diphosphate + Isopentenyl diphosphate <=> Diphosphate + Geranyl diphosphate (R01658, EC 2.5.1.1). Catalysed by farnesyl diphosphate synthase: CJI96_0001659; geranylgeranyl diphosphate synthase, type III: CJI96_0000021.
2) Geranyl diphosphate + Isopentenyl diphosphate <=> trans,trans-Farnesyl diphosphate. Geranyl diphosphate + Isopentenyl diphosphate <=> Diphosphate + trans,trans-Farnesyl diphosphate (R02003, EC 2.5.1.10). Catalysed by farnesyl diphosphate synthase: CJI96_0001659; geranylgeranyl diphosphate synthase, type III: CJI96_0000021.
3) trans,trans-Farnesyl diphosphate + Isopentenyl diphosphate <=> Geranylgeranyl diphosphate. trans,trans-Farnesyl diphosphate + Isopentenyl diphosphate <=> Diphosphate + Geranylgeranyl diphosphate (R02061, EC 2.5.1.29). Catalysed by geranylgeranyl diphosphate synthase, type III: CJI96_0000021.

[Reaction sequence 11 (genes listed for only part of it)]
1) 5-Phospho-alpha-D-ribose 1-diphosphate <=> 1-(5-Phospho-D-ribosyl)-ATP. 1-(5-Phospho-D-ribosyl)-ATP + Diphosphate <=> ATP + 5-Phospho-alpha-D-ribose 1-diphosphate (R01071, EC 2.4.2.17). Catalysed by ATP phosphoribosyltransferase: CJI96_0004033.
2) 1-(5-Phospho-D-ribosyl)-ATP <=> Phosphoribosyl-AMP. 1-(5-Phospho-D-ribosyl)-ATP + H2O <=> Phosphoribosyl-AMP + Diphosphate (R04035, EC 3.6.1.31). Catalysed by phosphoribosyl-ATP pyrophosphohydrolase / phosphoribosyl-AMP cyclohydrolase / histidinol dehydrogenase: CJI96_0002005.
3) Phosphoribosyl-AMP <=> 5-(5-Phospho-D-ribosylaminoformimino)-1-(5-phosphoribosyl)-imidazole-4-carboxamide. Phosphoribosyl-AMP + H2O <=> 5-(5-Phospho-D-ribosylaminoformimino)-1-(5-phosphoribosyl)-imidazole-4-carboxamide (R04037, EC 3.5.4.19). Catalysed by phosphoribosyl-ATP pyrophosphohydrolase / phosphoribosyl-AMP cyclohydrolase / histidinol dehydrogenase: CJI96_0002005.
4) 5-(5-Phospho-D-ribosylaminoformimino)-1-(5-phosphoribosyl)-imidazole-4-carboxamide <=> N-(5'-Phospho-D-1'-ribulosylformimino)-5-amino-1-(5''-phospho-D-ribosyl)-4-imidazolecarboxamide (R04640, EC 5.3.1.16). Catalysed by phosphoribosylformimino-5-aminoimidazole carboxamide ribotide isomerase: CJI96_0003829.
5) N-(5'-Phospho-D-1'-ribulosylformimino)-5-amino-1-(5''-phospho-D-ribosyl)-4-imidazolecarboxamide <=> D-erythro-1-(Imidazol-4-yl)glycerol 3-phosphate. Reaction R04558. No gene is listed for this step.
6) D-erythro-1-(Imidazol-4-yl)glycerol 3-phosphate <=> 3-(Imidazol-4-yl)-2-oxopropyl phosphate. D-erythro-1-(Imidazol-4-yl)glycerol 3-phosphate <=> 3-(Imidazol-4-yl)-2-oxopropyl phosphate + H2O (R03457, EC 4.2.1.19). Catalysed by imidazoleglycerol-phosphate dehydratase: CJI96_0000778.
7) 3-(Imidazol-4-yl)-2-oxopropyl phosphate <=> L-Histidinol phosphate. L-Histidinol phosphate + 2-Oxoglutarate <=> 3-(Imidazol-4-yl)-2-oxopropyl phosphate + L-Glutamate (R03243, EC 2.6.1.9). Catalysed by histidinol-phosphate aminotransferase: CJI96_0001939.
8) L-Histidinol phosphate <=> L-Histidinol. L-Histidinol phosphate + H2O <=> L-Histidinol + Orthophosphate (R03013, EC 3.1.3.15). Catalysed by histidinol-phosphatase (PHP family): CJI96_0002787.
9) L-Histidinol <=> L-Histidinal. L-Histidinol + NAD+ <=> L-Histidinal + NADH + H+ (R03012, EC 1.1.1.23). Catalysed by phosphoribosyl-ATP pyrophosphohydrolase / phosphoribosyl-AMP cyclohydrolase / histidinol dehydrogenase: CJI96_0002005.
10) L-Histidinal <=> L-Histidine. L-Histidinal + H2O + NAD+ <=> L-Histidine + NADH + H+ (R01163, EC 1.1.1.23). Catalysed by phosphoribosyl-ATP pyrophosphohydrolase / phosphoribosyl-AMP cyclohydrolase / histidinol dehydrogenase: CJI96_0002005.

[Reaction sequence 12 (genes listed for only part of it)]
1) Pyruvate <=> (S)-2-Acetolactate. (S)-2-Acetolactate + CO2 <=> 2 Pyruvate (R00226, EC 2.2.1.6). Catalysed by acetolactate synthase I/II/III large subunit: CJI96_0000474; acetolactate synthase I/III small subunit: CJI96_0005479.
2) (S)-2-Acetolactate <=> 3-Hydroxy-3-methyl-2-oxobutanoic acid (R05071, EC 1.1.1.86). Catalysed by ketol-acid reductoisomerase: CJI96_0002028.
3) 3-Hydroxy-3-methyl-2-oxobutanoic acid <=> (R)-2,3-Dihydroxy-3-methylbutanoate. (R)-2,3-Dihydroxy-3-methylbutanoate + NADP+ <=> 3-Hydroxy-3-methyl-2-oxobutanoic acid + NADPH + H+ (R04440, EC 1.1.1.86). Catalysed by ketol-acid reductoisomerase: CJI96_0002028.
* Alternative to steps 2-3: (S)-2-Acetolactate => (R)-2,3-Dihydroxy-3-methylbutanoate. (R)-2,3-Dihydroxy-3-methylbutanoate + NADP+ <=> (S)-2-Acetolactate + NADPH + H+ (R04439, EC 1.1.1.86). Catalysed by ketol-acid reductoisomerase: CJI96_0002028.
4) (R)-2,3-Dihydroxy-3-methylbutanoate <=> 3-Methyl-2-oxobutanoic acid. (R)-2,3-Dihydroxy-3-methylbutanoate <=> 3-Methyl-2-oxobutanoic acid + H2O (R04441, EC 4.2.1.9). Catalysed by dihydroxy-acid dehydratase: CJI96_0001450.
5) 3-Methyl-2-oxobutanoic acid <=> L-Valine. Reaction R01214. No gene is listed for this step.
6) New starting compound: 2-Oxobutanoate <=> (S)-2-Aceto-2-hydroxybutanoate. Pyruvate + 2-Oxobutanoate <=> (S)-2-Aceto-2-hydroxybutanoate + CO2 (R08648, EC 2.2.1.6). Catalysed by acetolactate synthase I/II/III large subunit: CJI96_0000474; acetolactate synthase I/III small subunit: CJI96_0005479.
7) (S)-2-Aceto-2-hydroxybutanoate <=> (R)-3-Hydroxy-3-methyl-2-oxopentanoate (R05069, EC 1.1.1.86). Catalysed by ketol-acid reductoisomerase: CJI96_0002028.
8) (R)-3-Hydroxy-3-methyl-2-oxopentanoate <=> (R)-2,3-Dihydroxy-3-methylpentanoate. (R)-2,3-Dihydroxy-3-methylpentanoate + NADP+ <=> (R)-3-Hydroxy-3-methyl-2-oxopentanoate + NADPH + H+ (R05068, EC 1.1.1.86). Catalysed by ketol-acid reductoisomerase: CJI96_0002028.
9) (R)-2,3-Dihydroxy-3-methylpentanoate <=> (S)-3-Methyl-2-oxopentanoic acid. (R)-2,3-Dihydroxy-3-methylpentanoate <=> (S)-3-Methyl-2-oxopentanoic acid + H2O (R05070, EC 4.2.1.9). Catalysed by dihydroxy-acid dehydratase: CJI96_0001450.
10) (S)-3-Methyl-2-oxopentanoic acid <=> L-Isoleucine. Reaction R02199. No gene is listed for this step.

[Reaction sequence 13 (genes listed for only part of it)]
1) D-Ribulose 1,5-bisphosphate <=> 2-Phosphoglycolate + 3-Phospho-D-glycerate. Reaction R03140. No gene is listed for this step.
2) 2-Phosphoglycolate <=> Glycolate. Reaction R01334. No gene is listed for this step.
3) Glycolate + Oxygen <=> Glyoxylate + Hydrogen peroxide (R00475, EC 1.1.3.15). Catalysed by (S)-2-hydroxy-acid oxidase: CJI96_0000004.
4) Hydrogen peroxide <=> Oxygen. 2 Hydrogen peroxide <=> Oxygen + 2 H2O (R00009, EC 1.11.1.6). Catalysed by catalase: CJI96_0004214.
5) From the product of step 3: Glyoxylate + L-Glutamate <=> 2-Oxoglutarate + Glycine. Glycine + 2-Oxoglutarate <=> Glyoxylate + L-Glutamate (R00372, EC 2.6.1.44). Catalysed by alanine-glyoxylate transaminase / serine-glyoxylate transaminase / serine-pyruvate transaminase: CJI96_0005072.
* Alternative to step 5: Glyoxylate => Glycine. L-Alanine + Glyoxylate <=> Pyruvate + Glycine (R00369, EC 2.6.1.44). Catalysed by alanine-glyoxylate transaminase / serine-glyoxylate transaminase / serine-pyruvate transaminase: CJI96_0005072.
6) Glycine <=> L-Serine. 5,10-Methylenetetrahydrofolate + Glycine + H2O <=> Tetrahydrofolate + L-Serine (R00945, EC 2.1.2.1). Catalysed by glycine hydroxymethyltransferase: CJI96_0002322, CJI96_0004011.
7) L-Serine + Glyoxylate <=> Hydroxypyruvate + Glycine (R00588, EC 2.6.1.45). Catalysed by alanine-glyoxylate transaminase / serine-glyoxylate transaminase / serine-pyruvate transaminase: CJI96_0005072.
8) Hydroxypyruvate <=> D-Glycerate. D-Glycerate + NAD+ <=> Hydroxypyruvate + NADH + H+ (R01388, EC 1.1.1.26). Catalysed by glyoxylate reductase: CJI96_0003973.
9) D-Glycerate <=> 3-Phospho-D-glycerate. ATP + D-Glycerate <=> ADP + 3-Phospho-D-glycerate (R01514, EC 2.7.1.31). Catalysed by D-glycerate 3-kinase: CJI96_0004960.
10) From the product of step 7: Glycine <=> Ammonia. Glycine + Tetrahydrofolate + NAD+ <=> 5,10-Methylenetetrahydrofolate + Ammonia + CO2 + NADH + H+ (R01221, EC 1.4.1.27). Catalysed by glycine cleavage system P protein (glycine dehydrogenase): CJI96_0002142; dihydrolipoyl dehydrogenase: CJI96_0001362; glycine cleavage system T protein (aminomethyltransferase): CJI96_0002922; glycine cleavage system H protein: CJI96_0003607.

[Reaction sequence 14 (genes listed for only part of it)]
1) GTP <=> 2,5-Diamino-6-(5-phospho-D-ribosylamino)pyrimidin-4(3H)-one. GTP + 4 H2O <=> Formate + 2,5-Diamino-6-(5-phospho-D-ribosylamino)pyrimidin-4(3H)-one + 2 Orthophosphate (R00425, EC 3.5.4.25). Catalysed by GTP cyclohydrolase II: CJI96_0005004.
2) 2,5-Diamino-6-(5-phospho-D-ribosylamino)pyrimidin-4(3H)-one <=> 5-Amino-6-(5'-phosphoribosylamino)uracil. Reaction R03459. No gene is listed for this step.
3) 5-Amino-6-(5'-phosphoribosylamino)uracil <=> 5-Amino-6-(5'-phospho-D-ribitylamino)uracil. Reaction R03458. No gene is listed for this step.
4) 5-Amino-6-(5'-phospho-D-ribitylamino)uracil <=> 5-Amino-6-(1-D-ribitylamino)uracil. Reaction R07280. No gene is listed for this step.
5) New starting compound: D-Ribulose 5-phosphate <=> L-3,4-Dihydroxybutan-2-one 4-phosphate. D-Ribulose 5-phosphate <=> L-3,4-Dihydroxybutan-2-one 4-phosphate + Formate (R07281, EC 4.1.99.12). Catalysed by 3,4-dihydroxy 2-butanone 4-phosphate synthase: CJI96_0002563.
6) 5-Amino-6-(1-D-ribitylamino)uracil + L-3,4-Dihydroxybutan-2-one 4-phosphate <=> 6,7-Dimethyl-8-(D-ribityl)lumazine. 5-Amino-6-(1-D-ribitylamino)uracil + L-3,4-Dihydroxybutan-2-one 4-phosphate <=> 6,7-Dimethyl-8-(D-ribityl)lumazine + 2 H2O + Orthophosphate (R04457, EC 2.5.1.78). Catalysed by 6,7-dimethyl-8-ribityllumazine synthase: CJI96_0005187.
7) 6,7-Dimethyl-8-(D-ribityl)lumazine <=> Riboflavin. 2 6,7-Dimethyl-8-(D-ribityl)lumazine <=> Riboflavin + 5-Amino-6-(1-D-ribitylamino)uracil (R00066, EC 2.5.1.9). Catalysed by riboflavin synthase: CJI96_0003643.
8) Riboflavin <=> FMN. ATP + Riboflavin <=> ADP + FMN (R00549, EC 2.7.1.26). Catalysed by riboflavin kinase: CJI96_0004015.
9) FMN <=> FAD. ATP + FMN <=> Diphosphate + FAD (R00161, EC 2.7.7.2). Catalysed by FAD synthetase: CJI96_0000751.

[Reaction sequence 15 (genes listed for only part of it)]
1) L-Glutamyl-tRNA(Glu) <=> (S)-4-Amino-5-oxopentanoate. Reaction R04109. No gene is listed for this step.
2) (S)-4-Amino-5-oxopentanoate <=> 5-Aminolevulinate. Reaction R02272. No gene is listed for this step.
3) 5-Aminolevulinate <=> Porphobilinogen. Reaction R00036 (CJI96_0005394), as in step 2 of reaction sequence 2.
4) Porphobilinogen <=> Hydroxymethylbilane. Reaction R00084 (CJI96_0002271), as in step 3 of reaction sequence 2.
5) Hydroxymethylbilane <=> Uroporphyrinogen III. Reaction R03165 (CJI96_0002479), as in step 4 of reaction sequence 2.
6) Uroporphyrinogen III <=> Precorrin 2. 2 S-Adenosyl-L-methionine + Uroporphyrinogen III <=> 2 S-Adenosyl-L-homocysteine + Precorrin 2 (R03194, EC 2.1.1.107). Catalysed by uroporphyrin-III C-methyltransferase: CJI96_0005085.
7) Precorrin 2 <=> Sirohydrochlorin. Precorrin 2 + NAD+ <=> Sirohydrochlorin + NADH + H+ (R03947, EC 1.3.1.76). Catalysed by precorrin-2 dehydrogenase / sirohydrochlorin ferrochelatase: CJI96_0004390.
8) Sirohydrochlorin <=> Siroheme. Siroheme + 2 H+ <=> Fe2+ + Sirohydrochlorin (R02864, EC 4.99.1.4). Catalysed by precorrin-2 dehydrogenase / sirohydrochlorin ferrochelatase: CJI96_0004390.

[Reaction sequence 16]
1) Ammonia <=> L-Glutamine. ATP + L-Glutamate + Ammonia <=> ADP + Orthophosphate + L-Glutamine (R00253, EC 6.3.1.2). Catalysed by glutamine synthetase: CJI96_0004589.
2) L-Glutamine <=> Carbamoyl phosphate. 2 ATP + L-Glutamine + HCO3- + H2O <=> 2 ADP + Orthophosphate + L-Glutamate + Carbamoyl phosphate (R00575, EC 6.3.5.5). Catalysed by carbamoyl-phosphate synthase large subunit: CJI96_0005023; carbamoyl-phosphate synthase small subunit: CJI96_0004017; carbamoyl-phosphate synthase / aspartate carbamoyltransferase: CJI96_0002752.
3) Carbamoyl phosphate <=> L-Citrulline. Carbamoyl phosphate + L-Ornithine <=> Orthophosphate + L-Citrulline (R01398, EC 2.1.3.3). Catalysed by ornithine carbamoyltransferase: CJI96_0004356.

This pathway is Biosynthesis of secondary metabolites - Candidozyma auris.
KEGG pathway caur01110
Class: Pathway map
